# Biosynthesis of amino acids - Maylandia zebra (zebra mbuna)
KEGG pathway mze01230
Organism: Maylandia zebra (zebra mbuna) (Eukaryotes > Animals > Fishes > other Teleostei)
Projected from a reference pathway through KEGG orthologs, so not all of it need apply to this organism.
Class: Pathway map

This map presents a modular architecture of the biosynthesis pathways of twenty amino acids, which may be viewed as consisting of the core part and its extensions. The core part is the KEGG module for conversion of three-carbon compounds from glyceraldehyde-3P to pyruvate, together with the pathways around serine and glycine. This KEGG module is the most conserved one in the KEGG MODULE database and is found in almost all the completely sequenced genomes. The extensions are the pathways containing the reaction modules RM001, RM033, RM032, and RM002 for biosynthesis of branched-chain amino acids (left) and basic amino acids (bottom), and the pathways for biosynthesis of histidine and aromatic amino acids (top right). It is interesting to note that the so-called essential amino acids that cannot be synthesized in human and other organisms generally appear in these extensions. Furthermore, the bottom extension of basic amino acids appears to be most divergent containing multiple pathways for lysine biosynthesis and multiple gene sets for arginine biosynthesis.

Glycolysis, core module involving three-carbon compounds (module M00002, complete in this genome):
1) Glycerone phosphate <=> D-Glyceraldehyde 3-phosphate. D-Glyceraldehyde 3-phosphate <=> Glycerone phosphate (R01015, EC 5.3.1.1). Catalysed by triosephosphate isomerase (TIM): tpi1a (101464675), 101481823, 101482120.
2) D-Glyceraldehyde 3-phosphate <=> 3-Phospho-D-glyceroyl phosphate. D-Glyceraldehyde 3-phosphate + Orthophosphate + NAD+ <=> 3-Phospho-D-glyceroyl phosphate + NADH + H+ (R01061, EC 1.2.1.12). Catalysed by glyceraldehyde 3-phosphate dehydrogenase (phosphorylating): 101468360, gapdh (101474674).
3) 3-Phospho-D-glyceroyl phosphate <=> 3-Phospho-D-glycerate. ATP + 3-Phospho-D-glycerate <=> ADP + 3-Phospho-D-glyceroyl phosphate (R01512, EC 2.7.2.3). Catalysed by phosphoglycerate kinase: pgk1 (101478612).
4) 3-Phospho-D-glycerate <=> 2-Phospho-D-glycerate. 2-Phospho-D-glycerate <=> 3-Phospho-D-glycerate (R01518, EC 5.4.2.11). Catalysed by 2,3-bisphosphoglycerate-dependent phosphoglycerate mutase: pgam2 (101470049), pgam1b (101472272), 101485731.
5) 2-Phospho-D-glycerate <=> Phosphoenolpyruvate. 2-Phospho-D-glycerate <=> Phosphoenolpyruvate + H2O (R00658, EC 4.2.1.11). Catalysed by enolase 1/2/3: 101464960, eno3 (101466037), eno1a (101474020), eno1b (101475133), eno2 (101480381); enolase 4: eno4 (101472421).
6) Phosphoenolpyruvate => Pyruvate. ATP + Pyruvate <=> ADP + Phosphoenolpyruvate (R00200, EC 2.7.1.40). Catalysed by pyruvate kinase: pkma (101466927), pkmb (101478637), pklr (101487503).

Urea cycle (module M00029, complete in this genome):
1) Ammonia => Carbamoyl phosphate. 2 ATP + Ammonia + CO2 + H2O <=> 2 ADP + Orthophosphate + Carbamoyl phosphate (R00149, EC 6.3.4.16). Catalysed by carbamoyl-phosphate synthase (ammonia): cps1 (101479159).
2) Carbamoyl phosphate + L-Ornithine => L-Citrulline. Carbamoyl phosphate + L-Ornithine <=> Orthophosphate + L-Citrulline (R01398, EC 2.1.3.3). Catalysed by ornithine carbamoyltransferase: otc (101474296), 112436205.
3) L-Citrulline + L-Aspartate => N-(L-Arginino)succinate. ATP + L-Citrulline + L-Aspartate <=> AMP + Diphosphate + N-(L-Arginino)succinate (R01954, EC 6.3.4.5). Catalysed by argininosuccinate synthase: ass1 (101465299).
4) N-(L-Arginino)succinate => L-Arginine + Fumarate. N-(L-Arginino)succinate <=> Fumarate + L-Arginine (R01086, EC 4.3.2.1). Catalysed by argininosuccinate lyase: asl (101479884).
5) L-Arginine => L-Ornithine + Urea. L-Arginine + H2O <=> L-Ornithine + Urea (R00551, EC 3.5.3.1). Catalysed by arginase: arg1 (101463875), arg2 (101481398).

Pentose phosphate pathway, non-oxidative phase, fructose-6P => ribose-5P (module M00007, complete in this genome):
1) D-Fructose 6-phosphate + D-Glyceraldehyde 3-phosphate <=> D-Erythrose 4-phosphate + D-Xylulose 5-phosphate (R01067, EC 2.2.1.1). Catalysed by transketolase: tktb (101465773), tkt (101476820), 101486295.
2) D-Erythrose 4-phosphate + D-Fructose 6-phosphate <=> Sedoheptulose 7-phosphate + D-Glyceraldehyde 3-phosphate. Sedoheptulose 7-phosphate + D-Glyceraldehyde 3-phosphate <=> D-Erythrose 4-phosphate + D-Fructose 6-phosphate (R08575, EC 2.2.1.2). Catalysed by transaldolase: taldo1 (101484262).
3) Sedoheptulose 7-phosphate + D-Glyceraldehyde 3-phosphate <=> D-Ribose 5-phosphate + D-Xylulose 5-phosphate (R01641, EC 2.2.1.1). Catalysed by transketolase: tktb, tkt, 101486295.
4) D-Xylulose 5-phosphate <=> D-Ribulose 5-phosphate. D-Ribulose 5-phosphate <=> D-Xylulose 5-phosphate (R01529, EC 5.1.3.1). Catalysed by ribulose-phosphate 3-epimerase: rpe (101467395).
5) D-Ribulose 5-phosphate <=> D-Ribose 5-phosphate. D-Ribose 5-phosphate <=> D-Ribulose 5-phosphate (R01056, EC 5.3.1.6). Catalysed by ribose 5-phosphate isomerase A: rpia (101480113).

Citrate cycle, first carbon oxidation, oxaloacetate => 2-oxoglutarate (module M00010, complete in this genome):
1) Oxaloacetate + Acetyl-CoA => Citrate. Citrate + CoA <=> Acetyl-CoA + H2O + Oxaloacetate (R00351, EC 2.3.3.1). Catalysed by citrate synthase: cs (101471407).
2) Citrate => Isocitrate. Citrate <=> cis-Aconitate + H2O (R01325, EC 4.2.1.3). Catalysed by aconitate hydratase: aco2 (101465480), aco1 (101468582). Then: Isocitrate <=> cis-Aconitate + H2O (R01900, EC 4.2.1.3). Catalysed by aconitate hydratase: aco2, aco1. Alternatively: Citrate <=> Isocitrate (R01324, EC 4.2.1.3). Catalysed by aconitate hydratase: aco2, aco1.
3) Isocitrate => 2-Oxoglutarate. Isocitrate + NADP+ <=> Oxalosuccinate + NADPH + H+ (R01899, EC 1.1.1.42). Catalysed by isocitrate dehydrogenase: idh2 (101469091), 101476844, idh1 (101484123). Then: Oxalosuccinate <=> 2-Oxoglutarate + CO2 (R00268, EC 1.1.1.42). Catalysed by isocitrate dehydrogenase: idh2, 101476844, idh1. Alternatively: Isocitrate + NADP+ <=> 2-Oxoglutarate + CO2 + NADPH + H+ (R00267, EC 1.1.1.42). Catalysed by isocitrate dehydrogenase: idh2, 101476844, idh1. Alternatively: Isocitrate + NAD+ <=> 2-Oxoglutarate + CO2 + NADH + H+ (R00709, EC 1.1.1.41). Catalysed by isocitrate dehydrogenase (NAD+): 101472079, idh3b (101472301), idh3g (101475963), idh3a (101476539), 101487578.

Serine biosynthesis, glycerate-3P => serine (module M00020, complete in this genome):
1) 3-Phospho-D-glycerate <=> 3-Phosphonooxypyruvate. 3-Phospho-D-glycerate + NAD+ <=> 3-Phosphonooxypyruvate + NADH + H+ (R01513, EC 1.1.1.95). Catalysed by D-3-phosphoglycerate dehydrogenase / 2-oxoglutarate reductase: phgdh (101474426).
2) 3-Phosphonooxypyruvate <=> O-Phospho-L-serine. O-Phospho-L-serine + 2-Oxoglutarate <=> 3-Phosphonooxypyruvate + L-Glutamate (R04173, EC 2.6.1.52). Catalysed by phosphoserine aminotransferase: psat1 (101477344).
3) O-Phospho-L-serine => L-Serine. O-Phospho-L-serine + H2O <=> L-Serine + Orthophosphate (R00582, EC 3.1.3.3). Catalysed by phosphoserine phosphatase: psph (101470370).

Proline biosynthesis, glutamate => proline (module M00015, complete in this genome):
1) L-Glutamate => L-Glutamyl 5-phosphate. ATP + L-Glutamate <=> ADP + L-Glutamyl 5-phosphate (R00239, EC 2.7.2.11). Catalysed by delta-1-pyrroline-5-carboxylate synthetase: 101466829, aldh18a1 (101478244).
2) L-Glutamyl 5-phosphate => L-Glutamate 5-semialdehyde. L-Glutamate 5-semialdehyde + Orthophosphate + NADP+ <=> L-Glutamyl 5-phosphate + NADPH + H+ (R03313, EC 1.2.1.41). Catalysed by delta-1-pyrroline-5-carboxylate synthetase: 101466829, aldh18a1.
3) L-Glutamate 5-semialdehyde => (S)-1-Pyrroline-5-carboxylate. L-Glutamate 5-semialdehyde <=> (S)-1-Pyrroline-5-carboxylate + H2O (R03314). Non-enzymatic.
4) (S)-1-Pyrroline-5-carboxylate => L-Proline. L-Proline + NADP+ <=> (S)-1-Pyrroline-5-carboxylate + NADPH + H+ (R01251, EC 1.5.1.2). Catalysed by pyrroline-5-carboxylate reductase: pycr1a (101463955), pycr3 (101484297), pycr1b (101485934).

Cysteine biosynthesis, homocysteine + serine => cysteine (module M00338, complete in this genome):
1) L-Serine + L-Homocysteine => L-Cystathionine. L-Serine + L-Homocysteine <=> L-Cystathionine + H2O (R01290, EC 4.2.1.22). Catalysed by cystathionine beta-synthase: 101479719, 101487143, 106674481.
2) L-Cystathionine => L-Cysteine. L-Cystathionine + H2O <=> L-Cysteine + Ammonia + 2-Oxobutanoate (R01001, EC 4.4.1.1). Catalysed by cystathionine gamma-lyase: cth (101468515).

Further reactions:
  3-Methyl-2-oxobutanoic acid <=> L-Valine. L-Valine + 2-Oxoglutarate <=> 3-Methyl-2-oxobutanoic acid + L-Glutamate (R01214, EC 2.6.1.42). Catalysed by branched-chain amino acid aminotransferase: bcat2 (101485072), bcat1 (101486418).
  (S)-3-Methyl-2-oxopentanoic acid <=> L-Isoleucine. L-Isoleucine + 2-Oxoglutarate <=> (S)-3-Methyl-2-oxopentanoic acid + L-Glutamate (R02199, EC 2.6.1.42). Catalysed by branched-chain amino acid aminotransferase: bcat2, bcat1.
  L-Homocysteine => L-Methionine. 5-Methyltetrahydrofolate + L-Homocysteine <=> Tetrahydrofolate + L-Methionine (R00946, EC 2.1.1.13). Catalysed by 5-methyltetrahydrofolate--homocysteine methyltransferase: mtr (101471939).
  L-Glutamate => N-Acetyl-L-glutamate. Acetyl-CoA + L-Glutamate <=> CoA + N-Acetyl-L-glutamate (R00259, EC 2.3.1.1). Catalysed by N-acetylglutamate synthase: nags (101475627).
  L-Threonine => 2-Oxobutanoate. L-Threonine <=> 2-Oxobutanoate + Ammonia (R00996, EC 4.3.1.19). Catalysed by threonine dehydratase: 101473923; L-serine/L-threonine ammonia-lyase: sds (101479205), sdsl (101484046).
  L-Methionine => S-Adenosyl-L-methionine. Orthophosphate + Diphosphate + S-Adenosyl-L-methionine <=> ATP + L-Methionine + H2O (R00177, EC 2.5.1.6). Catalysed by S-adenosylmethionine synthetase: mat2b (101464146), mat2al (101466580), mat1a (101477745), mat2ab (101478089), mat2aa (101482841), 101487602, 112429673.
  N-Acetylornithine => L-Ornithine. N-Acetylornithine + H2O <=> Acetate + L-Ornithine (R00669, EC 3.5.1.14). Catalysed by aminoacylase: acy1 (101471948).
  D-Fructose 6-phosphate <=> D-Fructose 1,6-bisphosphate. ATP + D-Fructose 6-phosphate <=> ADP + D-Fructose 1,6-bisphosphate (R00756, EC 2.7.1.11). Catalysed by 6-phosphofructokinase 1: pfkma (101466826), pfkpa (101472402), pfkmb (101482198), 101484184, pfkla (101487378).
  D-Fructose 1,6-bisphosphate <=> D-Glyceraldehyde 3-phosphate. D-Fructose 1,6-bisphosphate <=> Glycerone phosphate + D-Glyceraldehyde 3-phosphate (R01068, EC 4.1.2.13). Catalysed by fructose-bisphosphate aldolase, class I: aldocb (101463822), 101465268, aldoca (101475068), aldob (101487903), aldoab (112430017).
  Phenylpyruvate => L-Phenylalanine. L-Phenylalanine + 2-Oxoglutarate <=> Phenylpyruvate + L-Glutamate (R00694, EC 2.6.1.1). Catalysed by aspartate aminotransferase, cytoplasmic: got1 (101464046), got1l1 (101464376), 101479044; aspartate aminotransferase, mitochondrial: 101481020, got2b (112434739).
  3-(4-Hydroxyphenyl)pyruvate => L-Tyrosine. L-Tyrosine + 2-Oxoglutarate <=> 3-(4-Hydroxyphenyl)pyruvate + L-Glutamate (R00734, EC 2.6.1.1). Catalysed by aspartate aminotransferase, cytoplasmic: got1, got1l1, 101479044; aspartate aminotransferase, mitochondrial: 101481020, got2b.
  D-Ribose 5-phosphate => 5-Phospho-alpha-D-ribose 1-diphosphate. ATP + D-Ribose 5-phosphate <=> AMP + 5-Phospho-alpha-D-ribose 1-diphosphate (R01049, EC 2.7.6.1). Catalysed by ribose-phosphate pyrophosphokinase: prps2 (101465853), prps1b (101476181).
  Pyruvate => Oxaloacetate. ATP + Pyruvate + HCO3- <=> ADP + Orthophosphate + Oxaloacetate (R00344, EC 6.4.1.1). Catalysed by pyruvate carboxylase: pcxb (101487564).
  L-Aspartate <=> Oxaloacetate. L-Aspartate + 2-Oxoglutarate <=> Oxaloacetate + L-Glutamate (R00355, EC 2.6.1.1). Catalysed by aspartate aminotransferase, cytoplasmic: got1, got1l1, 101479044; aspartate aminotransferase, mitochondrial: 101481020, got2b.
  L-Aspartate => L-Asparagine. ATP + L-Aspartate + L-Glutamine + H2O <=> AMP + Diphosphate + L-Asparagine + L-Glutamate (R00578, EC 6.3.5.4). Catalysed by asparagine synthase (glutamine-hydrolysing): asns (101478329).
  L-Glutamate => L-Glutamine. ATP + L-Glutamate + Ammonia <=> ADP + Orthophosphate + L-Glutamine (R00253, EC 6.3.1.2). Catalysed by glutamine synthetase: glula (101463785), glulb (101471677), 101478711.
  L-Threonine <=> Glycine. L-Threonine <=> Glycine + Acetaldehyde (R00751, EC 4.1.2.48). Catalysed by threonine aldolase: tha1 (101478784).
  Glycine <=> L-Serine. 5,10-Methylenetetrahydrofolate + Glycine + H2O <=> Tetrahydrofolate + L-Serine (R00945, EC 2.1.2.1). Catalysed by glycine hydroxymethyltransferase: shmt1 (101469117), 101470492, 101478662, 101484251.
  L-Serine => Pyruvate. L-Serine <=> Pyruvate + Ammonia (R00220, EC 4.3.1.17, 4.3.1.19). Catalysed by threonine dehydratase: 101473923; L-serine/L-threonine ammonia-lyase: sds, sdsl.
  2-Oxoglutarate <=> L-Glutamate. L-Alanine + 2-Oxoglutarate <=> Pyruvate + L-Glutamate (R00258, EC 2.6.1.2). Catalysed by alanine transaminase: 101473994, si:ch211-217a12.1 (101474276), 101474286, 101481597, gpt (101485501).
  (S)-1-Pyrroline-5-carboxylate => L-Proline. L-Proline + NAD+ <=> (S)-1-Pyrroline-5-carboxylate + NADH + H+ (R01248, EC 1.5.1.2). Catalysed by pyrroline-5-carboxylate reductase: pycr1a, pycr3, pycr1b.
  L-Phenylalanine => L-Tyrosine. Tetrahydrobiopterin + L-Phenylalanine + Oxygen <=> Dihydrobiopterin + L-Tyrosine + H2O (R01795, EC 1.14.16.1). Catalysed by phenylalanine-4-hydroxylase: pah (101478105).
  L-Leucine <=> 4-Methyl-2-oxopentanoate. L-Leucine + 2-Oxoglutarate <=> 4-Methyl-2-oxopentanoate + L-Glutamate (R01090, EC 2.6.1.42). Catalysed by branched-chain amino acid aminotransferase: bcat2, bcat1.

Modules complete in this genome:
  Serine biosynthesis, glycerate-3P => serine (M00020)
  Urea cycle (M00029)
  Cysteine biosynthesis, homocysteine + serine => cysteine (M00338)
  Citrate cycle, first carbon oxidation, oxaloacetate => 2-oxoglutarate (M00010)
  Glycolysis, core module involving three-carbon compounds (M00002)
  PRPP biosynthesis, ribose-5P => PRPP (M00005)
  Pentose phosphate pathway, non-oxidative phase, fructose-6P => ribose-5P (M00007)
  Proline biosynthesis, glutamate => proline (M00015)
  Arginine biosynthesis, ornithine => arginine (M00844)
